Pathway: Microbial metabolism in diverse environments - Cellulosimicrobium cellulans (part 1 of 2)
KEGG pathway cceu01120
Organism: Cellulosimicrobium cellulans (Prokaryotes > Bacteria > Actinomycetota > Cellulosimicrobium)
Genes are placed on KEGG's reference pathway by orthology. The organism may not use every step.
Class: Pathway map

[Pentose phosphate pathway (Pentose phosphate cycle) (module M00004, complete in this genome)]
1. beta-D-Glucose 6-phosphate <=> D-Glucono-1,5-lactone 6-phosphate. beta-D-Glucose 6-phosphate + NADP+ <=> D-Glucono-1,5-lactone 6-phosphate + NADPH + H+ (R02736, EC 1.1.1.363, 1.1.1.49). Catalysed by glucose-6-phosphate 1-dehydrogenase: CBR64_19085. Alternatively: beta-D-Glucose 6-phosphate + NAD+ <=> D-Glucono-1,5-lactone 6-phosphate + NADH + H+ (R10907, EC 1.1.1.363). Catalysed by glucose-6-phosphate 1-dehydrogenase: CBR64_19085.
2. D-Glucono-1,5-lactone 6-phosphate <=> 6-Phospho-D-gluconate. D-Glucono-1,5-lactone 6-phosphate + H2O <=> 6-Phospho-D-gluconate (R02035, EC 3.1.1.31). Catalysed by 6-phosphogluconolactonase: CBR64_19095.
3. 6-Phospho-D-gluconate <=> D-Ribulose 5-phosphate. 6-Phospho-D-gluconate + NADP+ <=> D-Ribulose 5-phosphate + CO2 + NADPH + H+ (R01528, EC 1.1.1.44). Catalysed by 6-phosphogluconate dehydrogenase: CBR64_07660, CBR64_17620. Alternatively: 6-Phospho-D-gluconate + NAD+ <=> D-Ribulose 5-phosphate + CO2 + NADH + H+ (R10221, EC 1.1.1.343). Catalysed by 6-phosphogluconate dehydrogenase: CBR64_07660, CBR64_17620.
4. D-Ribulose 5-phosphate <=> D-Xylulose 5-phosphate (R01529, EC 5.1.3.1). Catalysed by ribulose-phosphate 3-epimerase: CBR64_07470, CBR64_18315.
5. From the product of step 3: D-Ribulose 5-phosphate <=> D-Ribose 5-phosphate. D-Ribose 5-phosphate <=> D-Ribulose 5-phosphate (R01056, EC 5.3.1.6). Catalysed by ribose 5-phosphate isomerase B: CBR64_16005.
6. D-Ribose 5-phosphate + D-Xylulose 5-phosphate <=> Sedoheptulose 7-phosphate + D-Glyceraldehyde 3-phosphate. Sedoheptulose 7-phosphate + D-Glyceraldehyde 3-phosphate <=> D-Ribose 5-phosphate + D-Xylulose 5-phosphate (R01641, EC 2.2.1.1). Catalysed by transketolase: CBR64_19075.
7. Sedoheptulose 7-phosphate + D-Glyceraldehyde 3-phosphate <=> D-Erythrose 4-phosphate + D-Fructose 6-phosphate (R08575, EC 2.2.1.2). Catalysed by transaldolase: CBR64_19080.
8. D-Erythrose 4-phosphate + D-Xylulose 5-phosphate <=> D-Fructose 6-phosphate + D-Glyceraldehyde 3-phosphate. D-Fructose 6-phosphate + D-Glyceraldehyde 3-phosphate <=> D-Erythrose 4-phosphate + D-Xylulose 5-phosphate (R01067, EC 2.2.1.1). Catalysed by transketolase: CBR64_19075.
9. D-Fructose 6-phosphate <=> alpha-D-Glucose 6-phosphate. alpha-D-Glucose 6-phosphate <=> D-Fructose 6-phosphate (R13199, EC 5.3.1.9). Catalysed by glucose-6-phosphate isomerase: CBR64_05335.
10. alpha-D-Glucose 6-phosphate <=> beta-D-Glucose 6-phosphate (R02739, EC 5.3.1.9). Catalysed by glucose-6-phosphate isomerase: CBR64_05335.

[Methylcitrate cycle (module M00982, complete in this genome)]
1. Oxaloacetate + Propanoyl-CoA <=> 2-Methylcitrate. Reaction R00931. No gene is listed for this step.
2. 2-Methylcitrate <=> 2-Methyl-trans-aconitate. Reaction R11263. No gene is listed for this step.
3. 2-Methyl-trans-aconitate <=> (Z)-But-2-ene-1,2,3-tricarboxylate. Reaction R11264. No gene is listed for this step.
Alternative to steps 2-3: 2-Methylcitrate <=> (Z)-But-2-ene-1,2,3-tricarboxylate. 2-Methylcitrate <=> (Z)-But-2-ene-1,2,3-tricarboxylate + H2O (R04424, EC 4.2.1.79). Catalysed by 2-methylcitrate dehydratase: CBR64_04565.
4. (Z)-But-2-ene-1,2,3-tricarboxylate <=> (2S,3R)-3-Hydroxybutane-1,2,3-tricarboxylate. Reaction R04425. No gene is listed for this step.
5. (2S,3R)-3-Hydroxybutane-1,2,3-tricarboxylate <=> Succinate. (2S,3R)-3-Hydroxybutane-1,2,3-tricarboxylate <=> Pyruvate + Succinate (R00409, EC 4.1.3.30). Catalysed by isocitrate/methylisocitrate lyase: CBR64_14735; methylisocitrate lyase: CBR64_04560.
6. Succinate <=> Fumarate. Quinone + Succinate <=> Hydroquinone + Fumarate (R02164, EC 1.3.5.1). Catalysed by succinate dehydrogenase flavoprotein subunit: CBR64_15115; succinate dehydrogenase iron-sulfur subunit: CBR64_15110; succinate dehydrogenase cytochrome b subunit: CBR64_15125; succinate dehydrogenase membrane anchor subunit: CBR64_15120; succinate dehydrogenase flavoprotein subunit: CBR64_10260; succinate dehydrogenase iron-sulfur subunit: CBR64_10265.
7. Fumarate <=> (S)-Malate. (S)-Malate <=> Fumarate + H2O (R01082, EC 4.2.1.2). Catalysed by fumarate hydratase, class II: aspA (CBR64_14870).
8. (S)-Malate <=> Oxaloacetate. (S)-Malate + NAD+ <=> Oxaloacetate + NADH + H+ (R00342, EC 1.1.1.37). Catalysed by malate dehydrogenase: CBR64_08070, CBR64_14175. Alternatively: (S)-Malate + Quinone <=> Oxaloacetate + Hydroquinone (R00361, EC 1.1.5.4). Catalysed by malate dehydrogenase (quinone): CBR64_00625.

[Dissimilatory nitrate reduction, nitrate => ammonia (module M00530, complete in this genome)]
1. Nitrate <=> Nitrite. Nitrite + Acceptor + H2O <=> Nitrate + Reduced acceptor (R00798, EC 1.7.99.-). Catalysed by assimilatory nitrate reductase electron transfer subunit: CBR64_09830; nitrate reductase / nitrite oxidoreductase, alpha subunit: CBR64_05545, CBR64_15305; nitrate reductase / nitrite oxidoreductase, beta subunit: CBR64_05550, CBR64_15300; assimilatory nitrate reductase catalytic subunit: CBR64_09825; nitrate reductase gamma subunit: CBR64_05560, CBR64_15290. Alternatively: Nitrate + Hydroquinone <=> Nitrite + Quinone + H2O (R09497, EC 1.7.5.1). Catalysed by nitrate reductase / nitrite oxidoreductase, alpha subunit: CBR64_05545, CBR64_15305; nitrate reductase / nitrite oxidoreductase, beta subunit: CBR64_05550, CBR64_15300; nitrate reductase gamma subunit: CBR64_05560, CBR64_15290.
2. Nitrite <=> Ammonia. Ammonia + 3 NAD+ + 2 H2O <=> Nitrite + 3 NADH + 3 H+ (R00787, EC 1.7.1.15). Catalysed by nitrite reductase (NADH) large subunit: CBR64_09835, CBR64_17365; nitrite reductase (NADH) small subunit: CBR64_09840, CBR64_17370.

[Phosphate acetyltransferase-acetate kinase pathway, acetyl-CoA => acetate (module M00579, complete in this genome)]
1. Acetyl-CoA <=> Acetyl phosphate. Acetyl-CoA + Orthophosphate <=> CoA + Acetyl phosphate (R00230, EC 2.3.1.8). Catalysed by phosphate acetyltransferase: CBR64_13860.
2. Acetyl phosphate <=> Acetate. ATP + Acetate <=> ADP + Acetyl phosphate (R00315, EC 2.7.2.1). Catalysed by acetate kinase: CBR64_13855.

[Reductive citrate cycle (Arnon-Buchanan cycle) (module M00173, partly present)]
1. Acetyl-CoA <=> Pyruvate. Reaction R01196 or R10866. No gene is listed for this step.
2. Pyruvate <=> Phosphoenolpyruvate. ATP + Pyruvate + Orthophosphate <=> AMP + Phosphoenolpyruvate + Diphosphate (R00206, EC 2.7.9.1). Catalysed by pyruvate, orthophosphate dikinase: CBR64_10090.
3. Phosphoenolpyruvate <=> Oxaloacetate. Orthophosphate + Oxaloacetate <=> H2O + Phosphoenolpyruvate + CO2 (R00345, EC 4.1.1.31). Catalysed by phosphoenolpyruvate carboxylase: CBR64_20620.
Alternative to steps 2-3: Pyruvate <=> Oxaloacetate. ATP + Pyruvate + HCO3- <=> ADP + Orthophosphate + Oxaloacetate (R00344, EC 6.4.1.1). Catalysed by pyruvate carboxylase: CBR64_18400.
4. Oxaloacetate <=> (S)-Malate. Reaction R00342 (CBR64_08070, CBR64_14175), as in step 8 of module M00982.
5. (S)-Malate <=> Fumarate. Reaction R01082 (aspA), as in step 7 of module M00982.
6. Fumarate <=> Succinate. Reaction R02164 (CBR64_15115, CBR64_15110, CBR64_15125, CBR64_15120, CBR64_10260, CBR64_10265), as in step 6 of module M00982.
7. Succinate <=> Succinyl-CoA. ATP + Succinate + CoA <=> ADP + Orthophosphate + Succinyl-CoA (R00405, EC 6.2.1.5). Catalysed by succinyl-CoA synthetase alpha subunit: CBR64_14050; succinyl-CoA synthetase beta subunit: CBR64_14045.
8. Succinyl-CoA <=> 2-Oxoglutarate. Reaction R01197. No gene is listed for this step.
9. 2-Oxoglutarate <=> Isocitrate. Isocitrate + NADP+ <=> 2-Oxoglutarate + CO2 + NADPH + H+ (R00267, EC 1.1.1.42). Catalysed by isocitrate dehydrogenase: CBR64_14170.
10. Isocitrate <=> cis-Aconitate. Isocitrate <=> cis-Aconitate + H2O (R01900, EC 4.2.1.3). Catalysed by aconitate hydratase: CBR64_17520.
11. cis-Aconitate <=> Citrate. Citrate <=> cis-Aconitate + H2O (R01325, EC 4.2.1.3). Catalysed by aconitate hydratase: CBR64_17520.
12. Citrate <=> (3S)-Citryl-CoA. Reaction R01322. No gene is listed for this step.
13. (3S)-Citryl-CoA <=> Oxaloacetate + Acetyl-CoA. Reaction R00354. No gene is listed for this step.

[Reductive pentose phosphate cycle (Calvin cycle) (module M00165, partly present)]
1. CO2 + D-Ribulose 1,5-bisphosphate <=> 3-Phospho-D-glycerate. Reaction R00024. No gene is listed for this step.
2. 3-Phospho-D-glycerate <=> 3-Phospho-D-glyceroyl phosphate. ATP + 3-Phospho-D-glycerate <=> ADP + 3-Phospho-D-glyceroyl phosphate (R01512, EC 2.7.2.3). Catalysed by phosphoglycerate kinase: CBR64_19120.
3. 3-Phospho-D-glyceroyl phosphate <=> D-Glyceraldehyde 3-phosphate. D-Glyceraldehyde 3-phosphate + Orthophosphate + NAD+ <=> 3-Phospho-D-glyceroyl phosphate + NADH + H+ (R01061, EC 1.2.1.12). Catalysed by glyceraldehyde 3-phosphate dehydrogenase (phosphorylating): CBR64_19125.
4. D-Glyceraldehyde 3-phosphate <=> Glycerone phosphate (R01015, EC 5.3.1.1). Catalysed by triosephosphate isomerase (TIM): CBR64_19115.
5. D-Glyceraldehyde 3-phosphate + Glycerone phosphate <=> D-Fructose 1,6-bisphosphate. D-Fructose 1,6-bisphosphate <=> Glycerone phosphate + D-Glyceraldehyde 3-phosphate (R01068, EC 4.1.2.13). Catalysed by fructose-bisphosphate aldolase, class II: CBR64_06715, CBR64_10875.
6. D-Fructose 1,6-bisphosphate <=> D-Fructose 6-phosphate. Reaction R00762. No gene is listed for this step.
7. D-Fructose 6-phosphate + D-Glyceraldehyde 3-phosphate <=> D-Erythrose 4-phosphate + D-Xylulose 5-phosphate. Reaction R01067 (CBR64_19075), as in step 8 of module M00004.
8. D-Erythrose 4-phosphate + Glycerone phosphate <=> Sedoheptulose 1,7-bisphosphate. Sedoheptulose 1,7-bisphosphate <=> Glycerone phosphate + D-Erythrose 4-phosphate (R01829, EC 4.1.2.13). Catalysed by fructose-bisphosphate aldolase, class II: CBR64_06715, CBR64_10875.
9. From the product of step 7: D-Erythrose 4-phosphate + D-Fructose 6-phosphate <=> Sedoheptulose 7-phosphate + D-Glyceraldehyde 3-phosphate. Reaction R08575 (CBR64_19080), as in step 7 of module M00004.
10. From the product of step 8: Sedoheptulose 1,7-bisphosphate <=> Sedoheptulose 7-phosphate. Reaction R01845. No gene is listed for this step.
11. Sedoheptulose 7-phosphate + D-Glyceraldehyde 3-phosphate <=> D-Ribose 5-phosphate + D-Xylulose 5-phosphate. Reaction R01641 (CBR64_19075), as in step 6 of module M00004.
12. D-Ribose 5-phosphate <=> D-Ribulose 5-phosphate. Reaction R01056 (CBR64_16005), as in step 5 of module M00004.
13. From the product of step 11: D-Xylulose 5-phosphate <=> D-Ribulose 5-phosphate. Reaction R01529 (CBR64_07470, CBR64_18315), as in step 4 of module M00004.
14. D-Ribulose 5-phosphate <=> D-Ribulose 1,5-bisphosphate. Reaction R01523. No gene is listed for this step.

[F420 biosynthesis, archaea (module M00378, partly present)]
1. 5-Amino-6-(1-D-ribitylamino)uracil <=> 5-Amino-5-(4-hydroxybenzyl)-6-(D-ribitylimino)-5,6-dihydrouracil. Reaction R12161. No gene is listed for this step.
2. 5-Amino-5-(4-hydroxybenzyl)-6-(D-ribitylimino)-5,6-dihydrouracil <=> 7,8-Didemethyl-8-hydroxy-5-deazariboflavin. Reaction R12162. No gene is listed for this step.
3. New starting compound: (2S)-2-Phospholactate <=> (2S)-Lactyl-2-diphospho-5'-guanosine. (2S)-2-Phospholactate + GTP <=> (2S)-Lactyl-2-diphospho-5'-guanosine + Diphosphate (R09397, EC 2.7.7.68). Catalysed by 2-phospho-L-lactate/phosphoenolpyruvate guanylyltransferase: CBR64_04240.
4. (2S)-Lactyl-2-diphospho-5'-guanosine + 7,8-Didemethyl-8-hydroxy-5-deazariboflavin <=> Coenzyme F420-0. 7,8-Didemethyl-8-hydroxy-5-deazariboflavin + (2S)-Lactyl-2-diphospho-5'-guanosine <=> Coenzyme F420-0 + GMP (R09398, EC 2.7.8.28). Catalysed by LPPG:FO 2-phospho-L-lactate transferase: CBR64_04235.
5. Coenzyme F420-0 <=> Coenzyme F420-1. Coenzyme F420-0 + GTP + L-Glutamate <=> Coenzyme F420-1 + GDP + Orthophosphate (R09399, EC 6.3.2.31). Catalysed by coenzyme F420-0:L-glutamate ligase / coenzyme F420-1:gamma-L-glutamate ligase: CBR64_16120.
6. Coenzyme F420-1 <=> Coenzyme F420. Coenzyme F420-1 + GTP + L-Glutamate <=> Coenzyme F420 + GDP + Orthophosphate (R09400, EC 6.3.2.34). Catalysed by coenzyme F420-0:L-glutamate ligase / coenzyme F420-1:gamma-L-glutamate ligase: CBR64_16120.

[Semi-phosphorylative Entner-Doudoroff pathway, gluconate => glycerate-3P (module M00308, partly present)]
1. D-Gluconic acid <=> 2-Dehydro-3-deoxy-D-gluconate. Reaction R01538. No gene is listed for this step.
2. 2-Dehydro-3-deoxy-D-gluconate <=> 2-Dehydro-3-deoxy-6-phospho-D-gluconate. ATP + 2-Dehydro-3-deoxy-D-gluconate <=> ADP + 2-Dehydro-3-deoxy-6-phospho-D-gluconate (R01541, EC 2.7.1.45). Catalysed by 2-dehydro-3-deoxygluconokinase: CBR64_14620.
3. 2-Dehydro-3-deoxy-6-phospho-D-gluconate <=> D-Glyceraldehyde 3-phosphate + Pyruvate (R05605, EC 4.1.2.14). Catalysed by 2-dehydro-3-deoxyphosphogluconate aldolase / (4S)-4-hydroxy-2-oxoglutarate aldolase: CBR64_14615.
4. D-Glyceraldehyde 3-phosphate <=> 3-Phospho-D-glyceroyl phosphate. Reaction R01061 (CBR64_19125), as in step 3 of module M00165.
5. 3-Phospho-D-glyceroyl phosphate <=> 3-Phospho-D-glycerate. Reaction R01512 (CBR64_19120), as in step 2 of module M00165.

[Assimilatory sulfate reduction, sulfate => H2S (module M00176, partly present)]
1. Sulfate <=> Adenylyl sulfate. ATP + Sulfate <=> Diphosphate + Adenylyl sulfate (R00529, EC 2.7.7.4). Catalysed by sulfate adenylyltransferase subunit 1: CBR64_13970; sulfate adenylyltransferase subunit 2: CBR64_13975.
2. Adenylyl sulfate <=> 3'-Phosphoadenylyl sulfate. Reaction R00509. No gene is listed for this step.
3. 3'-Phosphoadenylyl sulfate <=> Sulfite. Thioredoxin + 3'-Phosphoadenylyl sulfate <=> Thioredoxin disulfide + Sulfite + Adenosine 3',5'-bisphosphate (R02021, EC 1.8.4.8). Catalysed by phosphoadenosine phosphosulfate reductase: CBR64_13980.
4. Sulfite <=> Hydrogen sulfide. Hydrogen sulfide + 6 Oxidized ferredoxin + 3 H2O <=> Sulfite + 6 Reduced ferredoxin + 6 H+ (R00859, EC 1.8.7.1). Catalysed by sulfite reductase (ferredoxin): CBR64_13985.

[Denitrification, nitrate => nitrogen (module M00529, partly present)]
1. Nitrate <=> Nitrite. Reaction R00798 (CBR64_09830, CBR64_05545, CBR64_15305, CBR64_05550, CBR64_15300, CBR64_09825, CBR64_05560, CBR64_15290), as in step 1 of module M00530.
2. Nitrite <=> Nitric oxide. Nitric oxide + H2O + Ferricytochrome c <=> Nitrite + Ferrocytochrome c + H+ (R00783, EC 1.7.2.1). Catalysed by nitrite reductase (NO-forming): CBR64_15280. Alternatively: Nitric oxide + H2O + Oxidized azurin <=> Nitrite + Reduced azurin + H+ (R00785, EC 1.7.2.1). Catalysed by nitrite reductase (NO-forming): CBR64_15280.
3. Nitric oxide <=> Nitrous oxide. Reaction R00294. No gene is listed for this step.
4. Nitrous oxide <=> Nitrogen. Reaction R02804. No gene is listed for this step.

[Further reactions]
Acetyl-CoA <=> Malonyl-CoA. ATP + Acetyl-CoA + HCO3- <=> ADP + Orthophosphate + Malonyl-CoA (R00742, EC 6.4.1.2). Catalysed by acetyl-CoA/propionyl-CoA/long-chain acyl-CoA carboxylase, biotin carboxylase, biotin carboxyl carrier protein: CBR64_09520, CBR64_15335.
Propanoyl-CoA <=> (S)-Methylmalonyl-CoA. ATP + Propanoyl-CoA + HCO3- <=> ADP + Orthophosphate + (S)-Methylmalonyl-CoA (R01859, EC 6.4.1.3). Catalysed by acetyl-CoA/propionyl-CoA/long-chain acyl-CoA carboxylase, biotin carboxylase, biotin carboxyl carrier protein: CBR64_09520, CBR64_15335; propionyl-CoA/long-chain acyl-CoA carboxylase carboxyl transferase subunit: CBR64_15370.
Acetoacetyl-CoA <=> Acetyl-CoA. 2 Acetyl-CoA <=> CoA + Acetoacetyl-CoA (R00238, EC 2.3.1.16, 2.3.1.9). Catalysed by acetyl-CoA C-acetyltransferase: CBR64_05015, CBR64_11045, CBR64_14750, CBR64_15780; acetyl-CoA acyltransferase: CBR64_17600.
Catechol <=> 2-Hydroxymuconate semialdehyde. Catechol + Oxygen <=> 2-Hydroxymuconate semialdehyde (R00816, EC 1.13.11.2). Catalysed by catechol 2,3-dioxygenase: CBR64_03005.
Acetaldehyde <=> Acetyl-CoA. Acetaldehyde + CoA + NAD+ <=> Acetyl-CoA + NADH + H+ (R00228, EC 1.2.1.10). Catalysed by acetaldehyde dehydrogenase / alcohol dehydrogenase: CBR64_01600.
4-Methylcatechol <=> 2-Hydroxy-5-methyl-cis,cis-muconic semialdehyde. 4-Methylcatechol + Oxygen <=> 2-Hydroxy-5-methyl-cis,cis-muconic semialdehyde (R05295, EC 1.13.11.2). Catalysed by catechol 2,3-dioxygenase: CBR64_03005.
Oxaloacetate + Acetyl-CoA <=> Citrate. Citrate + CoA <=> Acetyl-CoA + H2O + Oxaloacetate (R00351, EC 2.3.3.1). Catalysed by citrate synthase: CBR64_15025.
Isocitrate <=> Oxalosuccinate. Isocitrate + NADP+ <=> Oxalosuccinate + NADPH + H+ (R01899, EC 1.1.1.42). Catalysed by isocitrate dehydrogenase: CBR64_14170.
Oxalosuccinate <=> 2-Oxoglutarate. Oxalosuccinate <=> 2-Oxoglutarate + CO2 (R00268, EC 1.1.1.42). Catalysed by isocitrate dehydrogenase: CBR64_14170.
2-Oxoglutarate <=> L-Glutamate. L-Glutamate + NADP+ + H2O <=> 2-Oxoglutarate + Ammonia + NADPH + H+ (R00248, EC 1.4.1.13, 1.4.1.3, 1.4.1.4). Catalysed by glutamate dehydrogenase (NAD(P)+): CBR64_02660; glutamate dehydrogenase (NADP+): CBR64_11300; glutamate synthase (NADPH) large chain: CBR64_19290; glutamate synthase (NADPH) small chain: gltD (CBR64_19285).
5-Oxopentanoate <=> Glutarate. 5-Oxopentanoate + NAD+ + H2O <=> Glutarate + NADH + H+ (R02401, EC 1.2.1.20). Catalysed by succinate-semialdehyde dehydrogenase / glutarate-semialdehyde dehydrogenase: gabD2 (CBR64_13840), CBR64_16580.
Glutaryl-CoA <=> Crotonoyl-CoA. Glutaryl-CoA + Electron-transferring flavoprotein <=> Crotonoyl-CoA + Reduced electron-transferring flavoprotein + CO2 (R02488, EC 1.3.8.6). Catalysed by glutaryl-CoA dehydrogenase: CBR64_05010.
Glycine <=> L-Serine. 5,10-Methylenetetrahydrofolate + Glycine + H2O <=> Tetrahydrofolate + L-Serine (R00945, EC 2.1.2.1). Catalysed by glycine hydroxymethyltransferase: CBR64_14220.
D-Glycerate <=> 2-Phospho-D-glycerate. D-Glycerate + ATP <=> 2-Phospho-D-glycerate + ADP (R08572, EC 2.7.1.165). Catalysed by glycerate 2-kinase: CBR64_02745, CBR64_20250.
2-Phospho-D-glycerate <=> Phosphoenolpyruvate. 2-Phospho-D-glycerate <=> Phosphoenolpyruvate + H2O (R00658, EC 4.2.1.11). Catalysed by enolase 1/2/3: CBR64_03055.
trans-Cinnamate <=> cis-3-(3-Carboxyethenyl)-3,5-cyclohexadiene-1,2-diol. trans-Cinnamate + Oxygen + NADH + H+ <=> cis-3-(3-Carboxyethenyl)-3,5-cyclohexadiene-1,2-diol + NAD+ (R06783, EC 1.14.12.19). Catalysed by 3-phenylpropionate/trans-cinnamate dioxygenase ferredoxin reductase component: CBR64_04550, CBR64_14155; 3-phenylpropionate/trans-cinnamate dioxygenase ferredoxin component: CBR64_17335.
3-Oxoadipyl-CoA <=> Succinyl-CoA. Succinyl-CoA + Acetyl-CoA <=> CoA + 3-Oxoadipyl-CoA (R00829, EC 2.3.1.16). Catalysed by acetyl-CoA acyltransferase: CBR64_17600.
5,10-Methylenetetrahydromethanopterin <=> 5-Methyl-5,6,7,8-tetrahydromethanopterin. 5,10-Methylenetetrahydromethanopterin + Reduced coenzyme F420 <=> 5-Methyl-5,6,7,8-tetrahydromethanopterin + Coenzyme F420 (R04464, EC 1.5.98.2). Catalysed by 5,10-methylenetetrahydromethanopterin reductase: CBR64_09100, CBR64_10955.
Acetate <=> Acetyl-CoA. ATP + Acetate + CoA <=> AMP + Diphosphate + Acetyl-CoA (R00235, EC 6.2.1.1). Catalysed by acetyl-CoA synthetase: CBR64_11690.
10-Formyltetrahydrofolate <=> 5,10-Methenyltetrahydrofolate. 5,10-Methenyltetrahydrofolate + H2O <=> 10-Formyltetrahydrofolate + H+ (R01655, EC 3.5.4.9). Catalysed by methylenetetrahydrofolate dehydrogenase (NADP+) / methenyltetrahydrofolate cyclohydrolase: CBR64_14225.
5,10-Methenyltetrahydrofolate <=> 5,10-Methylenetetrahydrofolate. 5,10-Methylenetetrahydrofolate + NADP+ <=> 5,10-Methenyltetrahydrofolate + NADPH (R01220, EC 1.5.1.5). Catalysed by methylenetetrahydrofolate dehydrogenase (NADP+) / methenyltetrahydrofolate cyclohydrolase: CBR64_14225.
5,10-Methylenetetrahydrofolate <=> 5-Methyltetrahydrofolate. 5-Methyltetrahydrofolate + NAD+ <=> 5,10-Methylenetetrahydrofolate + NADH + H+ (R07168, EC 1.5.1.54). Catalysed by methylenetetrahydrofolate reductase (NADH): CBR64_07070.
(2R)-3-Sulfolactate <=> 3-Sulfopyruvate. (2R)-3-Sulfolactate + NAD+ <=> 3-Sulfopyruvate + NADH + H+ (R07136, EC 1.1.1.37). Catalysed by malate dehydrogenase: CBR64_08070, CBR64_14175.
L-Aspartate <=> 4-Phospho-L-aspartate. ATP + L-Aspartate <=> ADP + 4-Phospho-L-aspartate (R00480, EC 2.7.2.4). Catalysed by aspartate kinase: CBR64_04705.
4-Phospho-L-aspartate <=> L-Aspartate 4-semialdehyde. L-Aspartate 4-semialdehyde + Orthophosphate + NADP+ <=> 4-Phospho-L-aspartate + NADPH + H+ (R02291, EC 1.2.1.11). Catalysed by aspartate-semialdehyde dehydrogenase: CBR64_04700.
L-Ribulose 5-phosphate <=> D-Xylulose 5-phosphate (R05850, EC 5.1.3.4). Catalysed by L-ribulose-5-phosphate 4-epimerase: CBR64_12815.
D-Galacturonate <=> D-Tagaturonate (R01983, EC 5.3.1.12). Catalysed by glucuronate isomerase: CBR64_12235.
3-Oxopropanoate <=> Acetyl-CoA. 3-Oxopropanoate + CoA + NAD+ <=> Acetyl-CoA + CO2 + NADH + H+ (R00705, EC 1.2.1.18, 1.2.1.27). Catalysed by malonate-semialdehyde dehydrogenase (acetylating) / methylmalonate-semialdehyde dehydrogenase: CBR64_15240.
3-Oxopropanoate <=> Acetyl-CoA. 3-Oxopropanoate + CoA + NADP+ <=> Acetyl-CoA + CO2 + NADPH + H+ (R00706, EC 1.2.1.18). Catalysed by malonate-semialdehyde dehydrogenase (acetylating) / methylmalonate-semialdehyde dehydrogenase: CBR64_15240.
D-Fructose 6-phosphate <=> D-Fructose 1,6-bisphosphate. ATP + D-Fructose 6-phosphate <=> ADP + D-Fructose 1,6-bisphosphate (R00756, EC 2.7.1.11). Catalysed by ATP-dependent phosphofructokinase / diphosphate-dependent phosphofructokinase: CBR64_19230.
Thiosulfate <=> Tetrathionate. 2 Thiosulfate + Decylubiquinone <=> Tetrathionate + Decylubiquinol (R07177, EC 1.8.5.2). Catalysed by thiosulfate dehydrogenase (quinone) large subunit: CBR64_01330, CBR64_06515.
Acetaldehyde <=> Acetate. Acetaldehyde + NAD+ + H2O <=> Acetate + NADH + H+ (R00710, EC 1.2.1.3). Catalysed by aldehyde dehydrogenase (NAD+): CBR64_15200.
Acetaldehyde <=> Acetate. Acetaldehyde + NADP+ + H2O <=> Acetate + NADPH + H+ (R00711, EC 1.2.1.-). Catalysed by aldehyde dehydrogenase: CBR64_14685.
(S)-Malate <=> Glyoxylate. (S)-Malate + CoA <=> Acetyl-CoA + H2O + Glyoxylate (R00472, EC 2.3.3.9). Catalysed by malate synthase: CBR64_01385, CBR64_14730.
Pyruvate <=> Phosphoenolpyruvate. ATP + Pyruvate <=> ADP + Phosphoenolpyruvate (R00200, EC 2.7.1.40). Catalysed by pyruvate kinase: CBR64_19280.
Phosphoenolpyruvate <=> Enolpyruvoyl-2-diphospho-5'-guanosine. Phosphoenolpyruvate + GTP <=> Enolpyruvoyl-2-diphospho-5'-guanosine + Diphosphate (R12646, EC 2.7.7.105). Catalysed by 2-phospho-L-lactate/phosphoenolpyruvate guanylyltransferase: CBR64_04240.
Enolpyruvoyl-2-diphospho-5'-guanosine + 7,8-Didemethyl-8-hydroxy-5-deazariboflavin <=> Dehydro coenzyme F420-0. Enolpyruvoyl-2-diphospho-5'-guanosine + 7,8-Didemethyl-8-hydroxy-5-deazariboflavin <=> GMP + Dehydro coenzyme F420-0 (R12648, EC 2.7.8.28). Catalysed by LPPG:FO 2-phospho-L-lactate transferase: CBR64_04235.
Pyruvate <=> Acetyl-CoA. Pyruvate + CoA + NAD+ <=> Acetyl-CoA + CO2 + NADH + H+ (R00209, EC 1.2.1.104). Catalysed by pyruvate dehydrogenase E1 component: CBR64_20760; dihydrolipoyl dehydrogenase: CBR64_01005, CBR64_20350; pyruvate dehydrogenase E2 component (dihydrolipoyllysine-residue acetyltransferase): CBR64_20355.
Pyruvate <=> Acetyl-CoA. Acetyl-CoA + Formate <=> CoA + Pyruvate (R00212, EC 2.3.1.54). Catalysed by formate C-acetyltransferase: CBR64_17560.
Succinate semialdehyde <=> Succinate. Succinate semialdehyde + NAD+ + H2O <=> Succinate + NADH + H+ (R00713, EC 1.2.1.16). Catalysed by succinate-semialdehyde dehydrogenase / glutarate-semialdehyde dehydrogenase: gabD2, CBR64_16580.
Succinate semialdehyde <=> Succinate. Succinate semialdehyde + NADP+ + H2O <=> Succinate + NADPH + H+ (R00714, EC 1.2.1.16, 1.2.1.79). Catalysed by succinate-semialdehyde dehydrogenase / glutarate-semialdehyde dehydrogenase: gabD2, CBR64_16580.
Oxaloacetate <=> Phosphoenolpyruvate. GTP + Oxaloacetate <=> GDP + Phosphoenolpyruvate + CO2 (R00431, EC 4.1.1.32). Catalysed by phosphoenolpyruvate carboxykinase (GTP): CBR64_12670.
Oxaloacetate <=> Phosphoenolpyruvate. ITP + Oxaloacetate <=> IDP + Phosphoenolpyruvate + CO2 (R00726, EC 4.1.1.32). Catalysed by phosphoenolpyruvate carboxykinase (GTP): CBR64_12670.
L-Glutamate <=> L-Glutamine. 2 L-Glutamate + NADP+ <=> L-Glutamine + 2-Oxoglutarate + NADPH + H+ (R00114, EC 1.4.1.13). Catalysed by glutamate synthase (NADPH) large chain: CBR64_19290; glutamate synthase (NADPH) small chain: gltD.
L-Glutamate <=> 2-Oxoglutarate. L-Glutamate + NAD+ + H2O <=> 2-Oxoglutarate + Ammonia + NADH + H+ (R00243, EC 1.4.1.3). Catalysed by glutamate dehydrogenase (NAD(P)+): CBR64_02660.
